One subsystem of AGORA2 Photobacterium damselae Phdp Wu 1, a genome-scale metabolic model of Photobacterium damselae Phdp Wu 1, version 2.01: 10 reactions and 13 genes.
Reactions are grouped by the subsystem they have in other AGORA2 strains.

1. Alanine glyoxylate aminotransferase (irreversible), EC 2.6.1.44
   L-alanine + glyoxylate => Glycine + Pyruvate  (cytoplasm)
   Genes: BST98_RS01515 and BST98_RS01515

2. Alanine dehydrogenase (EC 1.4.1.1)
   L-alanine + H2O + NAD+ <=> H+ + NADH + Ammonium + Pyruvate  (cytoplasm)
   Genes: BST98_RS08400

3. Alanine Racemase, EC 5.1.1.1
   L-alanine <=> D-alanine  (cytoplasm)
   Genes: BST98_RS13170

4. D-alanine--D-alanine ligase (EC 6.3.2.4)
   2 D-alanine + ATP => ADP + D-Alanyl-D-alanine + H+ + phosphate  (cytoplasm)

5. Argininosuccinate Lyase, EC 4.3.2.1
   N(omega)-(L-Arginino)succinate <=> L-arginine + Fumarate  (cytoplasm)
   Genes: BST98_RS00955

6. Argininosuccinate Synthase, EC 6.3.4.5
   L-aspartate + ATP + L-citrulline => AMP + N(omega)-(L-Arginino)succinate + H+ + Diphosphate  (cytoplasm)
   Genes: BST98_RS00950

7. Asparagine Synthase (Glutamine-Hydrolysing), EC 6.3.5.4
   L-aspartate + ATP + L-glutamine + H2O => AMP + L-asparagine + L-glutamate + H+ + Diphosphate  (cytoplasm)
   Genes: BST98_RS10050 or BST98_RS15120

8. L-Asparagine Amidohydrolase / Cyanoamino Acid Metabolism / Nitrogen Metabolism Ec:3.5.1.1 Ec:3.5.1.38
   L-asparagine + H2O => L-aspartate + Ammonium  (cytoplasm)
   Genes: BST98_RS15600

9. L-aspartase, EC 4.3.1.1
   L-aspartate => Fumarate + Ammonium  (cytoplasm)
   Genes: BST98_RS13490

10. Aspartate Transaminase, EC 2.6.1.1
   2-Oxoglutarate + L-aspartate <=> L-glutamate + Oxaloacetate  (cytoplasm)
   Genes: BST98_RS19280 or BST98_RS17455 or BST98_RS08805 or BST98_RS04455

Genes: BST98_RS01515, BST98_RS08400, BST98_RS13170, BST98_RS00955, BST98_RS00950, BST98_RS10050, BST98_RS15120, BST98_RS13490, BST98_RS19280, BST98_RS17455, BST98_RS08805, BST98_RS04455, BST98_RS15600

Subsystem: Alanine and aspartate metabolism